NP_bin_49_pep (JianfengLiu1/Biohydrogen_GEMs_iMeta): Transport of unknown mechanism
Organism: an organism or community that the file does not name
3 reactions.
The model file names no subsystems; reactions are grouped by the subsystem or pathway that their identifiers have in BiGG, VMH, KEGG or MetaCyc, so a group may be only a fragment of its pathway.

Boundary reactions, extracellular space, leaves the system: Hydroxylamine.
Boundary reactions, cytosol, leaves the system: Isocaproate.
Boundary reactions, extracellular space, both ways: (R)-Pantothenate.